Heme synthesis in Escherichia coli str. K-12 substr. MG1655
Subsystem of AGORA 1.03 Escherichia coli str. K-12 substr. MG1655, a genome-scale metabolic model of Escherichia coli str. K-12 substr. MG1655. It holds 9 reactions and 8 genes.

reaction | equation | compartment | EC | gene rule | PMID
Ferrochelatase, Cytosol | Fe2+ + Protoporphyrin -> 2 H+ + Protoheme | cytosol | - | 511145.12.peg.495 | -
Heme O synthase | Farnesyl diphosphate + H2O + Protoheme -> Heme O + Diphosphate | cytosol | 2.5.1.- | 511145.12.peg.445 | -
glutamate-1-semialdehyde aminotransferase | L-Glutamate 1-semialdehyde <-> 5-Amino-4-oxopentanoate | cytosol | 5.4.3.8 | 511145.12.peg.160 | -
Porphobilinogen Synthase | 2 5-Amino-4-oxopentanoate -> 2 H2O + H+ + Porphobilinogen | cytosol | 4.2.1.24 | 511145.12.peg.380 | -
Hydroxymethylbilane Synthase | H2O + 4 Porphobilinogen -> Hydroxymethylbilane + 4 Ammonium | cytosol | 2.5.1.61, 4.3.1.8 | 511145.12.peg.3920 | -
Uroporphyrinogen-Iii Synthase | Hydroxymethylbilane -> H2O + Uroporphyrinogen III | cytosol | 4.2.1.75 | 511145.12.peg.3919 | -
Uroporphyrinogen Decarboxylase (Uroporphyrinogen Iii) | 4 H+ + Uroporphyrinogen III -> 4 CO2 + Coproporphyrinogen III | cytosol | 4.1.1.37 | 511145.12.peg.4111 | -
Coproporphyrinogen Oxidase (O2 Required) | Coproporphyrinogen III + 2 H+ + O2 -> 2 CO2 + 2 H2O + Protoporphyrinogen IX | cytosol | 1.3.3.3 | 511145.12.peg.2531 | -
uroporphyrinogen decarboxylase (uroporphyrinogen I) | UroporphyrinogenI + 4 H+ -> 4 CO2 + Coproporphyrinogen I | cytosol | - | 511145.12.peg.4111 | -